Cardiolipin Biosynthesis CL(18:4(6Z,9Z,12Z,15Z)/14:0/20:5(5Z,8Z,11Z,14Z,17Z)/22:5(7Z,10Z,13Z,16Z,19Z)) (SMP0297096)

Organism: Mus musculus
Category: Metabolite Pathway / Metabolic

Summary:
Cardiolipin (CL) is an important component of the inner mitochondrial membrane where it constitutes about 20% of the total lipid composition. It is essential for the optimal function of numerous enzymes that are involved in mitochondrial energy metabolism (Wikipedia). Cardiolipin biosynthesis occurs mainly in the mitochondria, but there also exists an alternative synthesis route for CDP-diacylglycerol that takes place in the endoplasmic reticulum. This second route may supplement this pathway. All membrane-localized enzymes are coloured dark green in the image. First, dihydroxyacetone phosphate (or glycerone phosphate) from glycolysis is used by the cytosolic enzyme glycerol-3-phosphate dehydrogenase [NAD(+)] to synthesize sn-glycerol 3-phosphate. Second, the mitochondrial outer membrane enzyme glycerol-3-phosphate acyltransferase esterifies an acyl-group to the sn-1 position of sn-glycerol 3-phosphate to form 1-acyl-sn-glycerol 3-phosphate (lysophosphatidic acid or LPA). Third, the enzyme 1-acyl-sn-glycerol-3-phosphate acyltransferase converts LPA into phosphatidic acid (PA or 1,2-diacyl-sn-glycerol 3-phosphate) by esterifying an acyl-group to the sn-2 position of the glycerol backbone. PA is then transferred to the inner mitochondrial membrane to continue cardiolipin synthesis. Fourth, magnesium-dependent phosphatidate cytidylyltransferase catalyzes the conversion of PA into CDP-diacylglycerol. Fifth, CDP-diacylglycerol--glycerol-3-phosphate 3-phosphatidyltransferase synthesizes phosphatidylglycerophosphate (PGP). Sixth, phosphatidylglycerophosphatase and protein-tyrosine phosphatase dephosphorylates PGP to form phosphatidylglycerol (PG). Last, cardiolipin synthase catalyzes the synthesis of cardiolipin by transferring a phosphatidyl group from a second CDP-diacylglycerol to PG. It requires a divalent metal cation cofactor.

Proteins:
Glycerol-3-phosphate dehydrogenase [NAD(+)], cytoplasmic (Gpd1, P13707); Glycerol-3-phosphate dehydrogenase [NAD(+)], cytoplasmic (Gpd1, Q5DTS5); 1-Acyl-sn-glycerol-3-phosphate acyltransferase epsilon (Agpat5, Q9D1E8); 1-acyl-sn-glycerol-3-phosphate acyltransferase epsilon (Agpat5, Q8CGN6); Phosphatidate cytidylyltransferase 2 (Cds2, Q99L43); Phosphatidate cytidylyltransferase 2 (Cds2, Q6NSU1); CDP-diacylglycerol--glycerol-3-phosphate 3-phosphatidyltransferase, mitochondrial (Pgs1, Q8BHF7); CDP-diacylglycerol--glycerol-3-phosphate 3-phosphatidyltransferase, mitochondrial (Pgs1, Q8R4R7); Phosphatidylglycerophosphatase and protein-tyrosine phosphatase 1 (Ptpmt1, Q66GT5); Phosphatidylglycerophosphatase and protein-tyrosine phosphatase 1 (Ptpmt1, Q9D622); Glycerol-3-phosphate acyltransferase; Cardiolipin synthase

Genes in the diagram:
Gpam, Crls1

Metabolites:
Coenzyme A; Cytidine monophosphate; Cytidine triphosphate; Dihydroxyacetone phosphate; Glycerol 3-phosphate; Hydrogen Ion; LysoPA(18:4(6Z,9Z,12Z,15Z)/0:0); NAD; NADH; PA(18:4(6Z,9Z,12Z,15Z)/14:0); PG(16:0/16:0); Phosphate; Pyrophosphate; Stearidonoyl-CoA; Tetradecanoyl-CoA ; Water

Reactions among these elements:
1. Dihydroxyacetone phosphate + NADH => Glycerol 3-phosphate + NAD; catalyst: Glycerol-3-phosphate dehydrogenase [NAD(+)], cytoplasmic (Gpd1)
2. Stearidonoyl-CoA + Glycerol 3-phosphate => Coenzyme A + LysoPA(18:4(6Z,9Z,12Z,15Z)/0:0); catalyst: Glycerol-3-phosphate acyltransferase (Gpam)

References:
PMID 3027100, PMID 3755721, PMID 3015943, PMID 1721057, PMID 16682971, PMID 16141072